A KEGG organism pathway
Organism: Anoxybacterium hadale (Prokaryotes > Bacteria > Clostridia > Anoxybacterium)
Genes are placed on KEGG's reference pathway by orthology. The organism may not use every step.
Only part of this genome's gene assignments is listed here. (part 3 of 3)

Further reactions
  (S)-Methylmalonate semialdehyde <=> L-3-Aminoisobutanoate. L-3-Aminoisobutanoate + 2-Oxoglutarate <=> (S)-Methylmalonate semialdehyde + L-Glutamate (R04188, EC 2.6.1.22). Catalysed by 4-aminobutyrate aminotransferase / (S)-3-amino-2-methylpropionate transaminase / 5-aminovalerate transaminase: FRZ06_09805.
  2-Deoxy-5-keto-D-gluconic acid 6-phosphate <=> 2-Deoxy-5-keto-D-gluconic acid. 2-Deoxy-5-keto-D-gluconic acid + ATP <=> 2-Deoxy-5-keto-D-gluconic acid 6-phosphate + ADP (R05661, EC 2.7.1.92). Catalysed by 5-dehydro-2-deoxygluconokinase: iolC (FRZ06_20520).
  D-Ribulose 5-phosphate <=> D-Ribulose. ATP + D-Ribulose <=> ADP + D-Ribulose 5-phosphate (R01526, EC 2.7.1.16). Catalysed by L-ribulokinase: araB (FRZ06_05370), araB (FRZ06_19725).
  GDP <=> GTP. GTP + Pyruvate <=> GDP + Phosphoenolpyruvate (R00430, EC 2.7.1.40). Catalysed by pyruvate kinase: pyk.
  Guanine <=> GMP. GMP + Diphosphate <=> Guanine + 5-Phospho-alpha-D-ribose 1-diphosphate (R01229, EC 2.4.2.8). Catalysed by hypoxanthine phosphoribosyltransferase: hpt (FRZ06_09760).
  Xanthine <=> Xanthosine 5'-phosphate. Xanthosine 5'-phosphate + Diphosphate <=> Xanthine + 5-Phospho-alpha-D-ribose 1-diphosphate (R02142, EC 2.4.2.8). Catalysed by hypoxanthine phosphoribosyltransferase: hpt.
  Xanthosine 5'-phosphate <=> Xanthosine. Xanthosine 5'-phosphate + H2O <=> Xanthosine + Orthophosphate (R02719, EC 3.1.3.5). Catalysed by 5'/3'-nucleotidase: surE.
  Xanthosine <=> Xanthine. Xanthosine + Orthophosphate <=> Xanthine + alpha-D-Ribose 1-phosphate (R02297, EC 2.4.2.1). Catalysed by purine-nucleoside phosphorylase: deoD.
  dGTP <=> Deoxyguanosine. dGTP + H2O <=> Deoxyguanosine + Triphosphate (R01856, EC 3.1.5.1). Catalysed by dGTPase: FRZ06_04095.
  Deoxyguanosine <=> dGMP. dGMP + H2O <=> Deoxyguanosine + Orthophosphate (R01968, EC 3.1.3.5). Catalysed by 5'/3'-nucleotidase: surE.
  Deoxyguanosine <=> Guanine. Deoxyguanosine + Orthophosphate <=> Guanine + 2-Deoxy-D-ribose 1-phosphate (R01969, EC 2.4.2.1). Catalysed by purine-nucleoside phosphorylase: deoD.
  GTP <=> dGTP. GTP + Formate <=> dGTP + CO2 + H2O (R11633, EC 1.1.98.6). Catalysed by ribonucleoside-triphosphate reductase (formate): FRZ06_05320.
  Tetrahydrofolate <=> 10-Formyltetrahydrofolate. L-Methionyl-tRNA + 10-Formyltetrahydrofolate <=> Tetrahydrofolate + N-Formylmethionyl-tRNA (R03940, EC 2.1.2.9). Catalysed by methionyl-tRNA formyltransferase: FRZ06_03510.
  Adenylyl sulfate <=> P1,P4-Bis(5'-adenosyl)tetraphosphate. Adenylyl sulfate + ATP <=> Sulfate + P1,P4-Bis(5'-adenosyl)tetraphosphate (R01618, EC 2.7.7.53). Catalysed by ATP adenylyltransferase: FRZ06_11245.
  Adenosine <=> Adenine. Adenosine + Orthophosphate <=> Adenine + alpha-D-Ribose 1-phosphate (R01561, EC 2.4.2.1). Catalysed by purine-nucleoside phosphorylase: deoD; purine-nucleoside/S-methyl-5'-thioadenosine phosphorylase / adenosine deaminase: pgeF.
  P1,P4-Bis(5'-adenosyl)tetraphosphate <=> ADP. ADP + ATP <=> Orthophosphate + P1,P4-Bis(5'-adenosyl)tetraphosphate (R00126, EC 2.7.7.53). Catalysed by ATP adenylyltransferase: FRZ06_11245.
  dATP <=> dADP. dATP + Pyruvate <=> dADP + Phosphoenolpyruvate (R01138, EC 2.7.1.40). Catalysed by pyruvate kinase: pyk.
  dAMP <=> Deoxyadenosine. dAMP + H2O <=> Deoxyadenosine + Orthophosphate (R02088, EC 3.1.3.5). Catalysed by 5'/3'-nucleotidase: surE.
  Deoxyadenosine <=> Adenine. Deoxyadenosine + Orthophosphate <=> Adenine + 2-Deoxy-D-ribose 1-phosphate (R02557, EC 2.4.2.1). Catalysed by purine-nucleoside phosphorylase: deoD.
  ATP <=> dATP. ATP + Formate <=> dATP + CO2 + H2O (R11634, EC 1.1.98.6). Catalysed by ribonucleoside-triphosphate reductase (formate): FRZ06_05320.
  Sulfite <=> Hydrogen sulfide. Sulfite + 3 NADH + 3 H+ <=> Hydrogen sulfide + 3 NAD+ + 3 H2O (R10146). Catalysed by anaerobic sulfite reductase subunit A: asrA; anaerobic sulfite reductase subunit B: asrB.
  Hypoxanthine <=> Deoxyinosine. Deoxyinosine + Orthophosphate <=> Hypoxanthine + 2-Deoxy-D-ribose 1-phosphate (R02748, EC 2.4.2.1). Catalysed by purine-nucleoside phosphorylase: deoD.
  IMP <=> Hypoxanthine. IMP + Diphosphate <=> Hypoxanthine + 5-Phospho-alpha-D-ribose 1-diphosphate (R01132, EC 2.4.2.8). Catalysed by hypoxanthine phosphoribosyltransferase: hpt.
  Dimethylallyl diphosphate <=> tRNA containing 6-isopentenyladenosine. Dimethylallyl diphosphate + tRNA adenine <=> Diphosphate + tRNA containing 6-isopentenyladenosine (R01122, EC 2.5.1.75). Catalysed by tRNA dimethylallyltransferase: miaA (FRZ06_05015).
  2-Oxobutanoate <=> Propanoyl-CoA. 2 Oxidized ferredoxin + 2-Oxobutanoate + CoA <=> 2 Reduced ferredoxin + Propanoyl-CoA + CO2 + 2 H+ (R01199, EC 1.2.7.1). Catalysed by pyruvate ferredoxin oxidoreductase alpha subunit: porA; pyruvate ferredoxin oxidoreductase beta subunit: FRZ06_12180.
  2-Oxobutanoate <=> Propanoyl-CoA. 2-Oxobutanoate + CoA <=> Propanoyl-CoA + Formate (R06987, EC 2.3.1.54). Catalysed by formate C-acetyltransferase: pflB.
  alpha-D-Glucose <=> D-Fructose (R00878, EC 5.3.1.5). Catalysed by xylose isomerase: xylA (FRZ06_15885).
  D-Fructose 1-phosphate <=> D-Fructose 1,6-bisphosphate. ATP + D-Fructose 1-phosphate <=> ADP + D-Fructose 1,6-bisphosphate (R13203, EC 2.7.1.56). Catalysed by 1-phosphofructokinase: pfkB (FRZ06_05650).
  beta-D-Glucose <=> beta-D-Glucose 6-phosphate. ATP + beta-D-Glucose <=> ADP + beta-D-Glucose 6-phosphate (R01600, EC 2.7.1.2). Catalysed by glucokinase: FRZ06_16005, FRZ06_16700.
  CTP <=> CMP. CTP + H2O <=> CMP + Diphosphate (R00515, EC 3.6.1.-). Catalysed by nucleoside triphosphate pyrophosphatase: maf (FRZ06_07300).
  CMP <=> Cytidine. CMP + H2O <=> Cytidine + Orthophosphate (R00511, EC 3.1.3.5). Catalysed by 5'/3'-nucleotidase: surE.
  Cytidine <=> Uridine. Cytidine + H2O <=> Uridine + Ammonia (R01878, EC 3.5.4.5). Catalysed by cytidine deaminase: cdd (FRZ06_06075).
  Uracil <=> Cytosine. Cytosine + H2O <=> Uracil + Ammonia (R00974, EC 3.5.4.1). Catalysed by cytosine/creatinine deaminase: codA (FRZ06_18415).
  dUTP <=> UTP. UTP + Formate <=> dUTP + CO2 + H2O (R11635, EC 1.1.98.6). Catalysed by ribonucleoside-triphosphate reductase (formate): FRZ06_05320.
  CTP <=> dCTP. CTP + Formate <=> dCTP + CO2 + H2O (R11636, EC 1.1.98.6). Catalysed by ribonucleoside-triphosphate reductase (formate): FRZ06_05320.
  L-Lysine <=> (3S)-3,6-Diaminohexanoate (R00461, EC 5.4.3.2). Catalysed by lysine 2,3-aminomutase: ablA (FRZ06_14615).
  (3S)-3,6-Diaminohexanoate <=> (3S,5S)-3,5-Diaminohexanoate (R03275, EC 5.4.3.3). Catalysed by beta-lysine 5,6-aminomutase beta subunit: FRZ06_14595.
  L-Lysine <=> (2R,3R)-3-Methylornithine (R10010, EC 5.4.99.58). Catalysed by methylornithine synthase: pylB (FRZ06_02695).
  (2R,3R)-3-Methylornithinyl-N6-lysine <=> (2R,3R)-3-Methylglutamyl-5-semialdehyde-N6-lysine. (2R,3R)-3-Methylornithinyl-N6-lysine + NAD+ + H2O <=> (2R,3R)-3-Methylglutamyl-5-semialdehyde-N6-lysine + Ammonia + NADH + H+ (R10012, EC 1.4.1.-). Catalysed by 3-methylornithyl-N6-L-lysine dehydrogenase: pylD (FRZ06_02685).
  5-Aminopentanoate <=> D-Proline (R02825, EC 1.4.1.12). Catalysed by 2,4-diaminopentanoate dehydrogenase: FRZ06_16205.
  Glutaconyl-1-CoA <=> Crotonoyl-CoA. Glutaconyl-1-CoA <=> Crotonoyl-CoA + CO2 (R03028, EC 1.3.8.6, 7.2.4.5). Catalysed by carboxybiotin decarboxylase: FRZ06_14440, FRZ06_19495.
  D-Lysine <=> (2R,5S)-2,5-Diaminohexanoate (R02852, EC 5.4.3.3). Catalysed by beta-lysine 5,6-aminomutase beta subunit: FRZ06_14595.
  (2R,5S)-2,5-Diaminohexanoate <=> 2-Amino-5-oxohexanoate. (2R,5S)-2,5-Diaminohexanoate + H2O + NAD+ <=> 2-Amino-5-oxohexanoate + Ammonia + NADH + H+ (R04687, EC 1.4.1.12). Catalysed by 2,4-diaminopentanoate dehydrogenase: FRZ06_16205.
  (2R,5S)-2,5-Diaminohexanoate <=> 2-Amino-5-oxohexanoate. (2R,5S)-2,5-Diaminohexanoate + H2O + NADP+ <=> 2-Amino-5-oxohexanoate + Ammonia + NADPH + H+ (R04688, EC 1.4.1.12). Catalysed by 2,4-diaminopentanoate dehydrogenase: FRZ06_16205.
  D-Lysine <=> Cadaverine. D-Lysine <=> Cadaverine + CO2 (R12305, EC 4.1.1.116). Catalysed by D-ornithine/D-lysine decarboxylase: lysA (FRZ06_17030).
  L-Serine <=> D-Serine (R00589, EC 5.1.1.10). Catalysed by amino-acid racemase: FRZ06_19170.
  L-Serine <=> Dehydroalanine. L-Serine <=> Dehydroalanine + H2O (R00590, EC 4.3.1.17). Catalysed by L-serine dehydratase: sdaAA, sdaAB.
  Chitobiose <=> N-Acetyl-D-glucosamine. Chitobiose + H2O <=> 2 N-Acetyl-D-glucosamine (R00022, EC 3.2.1.52). Catalysed by beta-N-acetylhexosaminidase: FRZ06_17335.
  Hydroxyproline <=> L-1-Pyrroline-3-hydroxy-5-carboxylate. Hydroxyproline + NAD+ <=> L-1-Pyrroline-3-hydroxy-5-carboxylate + NADH + H+ (R03291, EC 1.5.1.2). Catalysed by pyrroline-5-carboxylate reductase: proC.
  Hydroxyproline <=> L-1-Pyrroline-3-hydroxy-5-carboxylate. Hydroxyproline + NADP+ <=> L-1-Pyrroline-3-hydroxy-5-carboxylate + NADPH + H+ (R03293, EC 1.5.1.2). Catalysed by pyrroline-5-carboxylate reductase: proC.
  UMP <=> UTP. UTP + H2O <=> UMP + Diphosphate (R00662, EC 3.6.1.-). Catalysed by nucleoside triphosphate pyrophosphatase: maf.
  UMP <=> Uridine. UMP + H2O <=> Uridine + Orthophosphate (R00963, EC 3.1.3.5). Catalysed by 5'/3'-nucleotidase: surE.
  UMP <=> Uracil. UMP + Diphosphate <=> Uracil + 5-Phospho-alpha-D-ribose 1-diphosphate (R00966, EC 2.4.2.9). Catalysed by uracil phosphoribosyltransferase: FRZ06_17970.
  Thiamin diphosphate <=> Thiamin monophosphate. Thiamin diphosphate + H2O <=> Thiamin monophosphate + Orthophosphate (R00615, EC 3.6.1.-). Catalysed by ribosome biogenesis GTPase / thiamine phosphate phosphatase: rsgA.
  myo-Inositol <=> 2,4,6/3,5-Pentahydroxycyclohexanone. myo-Inositol + NAD+ <=> 2,4,6/3,5-Pentahydroxycyclohexanone + NADH + H+ (R01183, EC 1.1.1.18). Catalysed by myo-inositol 2-dehydrogenase / D-chiro-inositol 1-dehydrogenase: iolG (FRZ06_19815), FRZ06_19850.
  2,4,6/3,5-Pentahydroxycyclohexanone <=> 3D-3,5/4-Trihydroxycyclohexane-1,2-dione. 2,4,6/3,5-Pentahydroxycyclohexanone <=> 3D-3,5/4-Trihydroxycyclohexane-1,2-dione + H2O (R02782, EC 4.2.1.44). Catalysed by inosose dehydratase: iolE (FRZ06_19810).
  Undecaprenyl-diphospho-N-acetylmuramoyl-L-alanyl-D-glutamyl-meso-2,6-diaminopimeloyl-D-alanyl-D-alanine <=> Undecaprenyl-diphospho-N-acetylmuramoyl-(N-acetylglucosamine)-L-alanyl-D-glutamyl-meso-2,6-diaminopimeloyl-D-alanyl-D-alanine. Undecaprenyl-diphospho-N-acetylmuramoyl-L-alanyl-D-glutamyl-meso-2,6-diaminopimeloyl-D-alanyl-D-alanine + UDP-N-acetyl-alpha-D-glucosamine <=> Undecaprenyl-diphospho-N-acetylmuramoyl-(N-acetylglucosamine)-L-alanyl-D-glutamyl-meso-2,6-diaminopimeloyl-D-alanyl-D-alanine + UDP (R05032, EC 2.4.1.227). Catalysed by UDP-N-acetylglucosamine--N-acetylmuramyl-(pentapeptide) pyrophosphoryl-undecaprenol N-acetylglucosamine transferase: murG (FRZ06_09415).
  L-Arabinose <=> L-Ribulose (R01761, EC 5.3.1.4). Catalysed by L-arabinose isomerase: araA (FRZ06_19730).
  O-Succinyl-L-homoserine <=> 2-Oxobutanoate. O-Succinyl-L-homoserine + H2O <=> 2-Oxobutanoate + Succinate + Ammonia (R00999, EC 2.5.1.48). Catalysed by cystathionine gamma-synthase: FRZ06_06035.
  O-Succinyl-L-homoserine <=> L-Homocysteine. O-Succinyl-L-homoserine + Hydrogen sulfide <=> L-Homocysteine + Succinate (R01288, EC 2.5.1.48). Catalysed by cystathionine gamma-synthase: FRZ06_06035.
  3-Hydroxyanthranilate <=> Cinnavalininate. 2 3-Hydroxyanthranilate + 4 Oxygen <=> Cinnavalininate + 2 Superoxide + 2 Hydrogen peroxide + 2 H+ (R02670, EC 1.11.1.6). Catalysed by catalase: FRZ06_04085.
  Nicotinate D-ribonucleotide <=> Deamino-NAD+. Deamino-NAD+ + H2O <=> AMP + Nicotinate D-ribonucleotide (R03004, EC 3.6.1.22). Catalysed by NAD+ diphosphatase: nudC (FRZ06_19060).
  Nicotinate D-ribonucleotide <=> Nicotinate D-ribonucleoside. Nicotinate D-ribonucleotide + H2O <=> Nicotinate D-ribonucleoside + Orthophosphate (R03346, EC 3.1.3.5). Catalysed by 5'/3'-nucleotidase: surE.
  Nicotinate D-ribonucleoside <=> Nicotinate. Nicotinate D-ribonucleoside + Orthophosphate <=> Nicotinate + alpha-D-Ribose 1-phosphate + H+ (R02295, EC 2.4.2.1). Catalysed by purine-nucleoside phosphorylase: deoD.
  dGDP <=> dGTP. dGTP + Pyruvate <=> dGDP + Phosphoenolpyruvate (R01858, EC 2.7.1.40). Catalysed by pyruvate kinase: pyk.
  L-Alanine <=> D-Alanine (R00401, EC 5.1.1.1). Catalysed by alanine racemase: alr (FRZ06_17275).
  L-Citrulline <=> L-Arginine. L-Arginine + H2O <=> L-Citrulline + Ammonia (R00552, EC 3.5.3.6). Catalysed by arginine deiminase: arcA (FRZ06_20395).
  L-Arginine <=> D-Arginine (R00567, EC 5.1.1.10). Catalysed by amino-acid racemase: FRZ06_19170.
  Tryptamine <=> Indole-3-acetaldehyde. Tryptamine + H2O + Oxygen <=> Indole-3-acetaldehyde + Ammonia + Hydrogen peroxide (R02173, EC 1.4.3.4). Catalysed by monoamine oxidase: FRZ06_12220.
  dTTP <=> dTMP. dTTP + H2O <=> dTMP + Diphosphate (R11323, EC 3.6.1.-). Catalysed by nucleoside triphosphate pyrophosphatase: maf.
  Thymidine <=> dTMP. dTMP + H2O <=> Thymidine + Orthophosphate (R01569, EC 3.1.3.5). Catalysed by 5'/3'-nucleotidase: surE.
  Maltose <=> D-Glucose. Amylose + n D-Glucose <=> n Maltose (R05196, EC 2.4.1.25). Catalysed by 4-alpha-glucanotransferase: malQ.
  Tyramine <=> 4-Hydroxyphenylacetaldehyde. Tyramine + H2O + Oxygen <=> 4-Hydroxyphenylacetaldehyde + Ammonia + Hydrogen peroxide (R02382, EC 1.4.3.4). Catalysed by monoamine oxidase: FRZ06_12220.
  L-Ribulose 5-phosphate <=> L-Ribulose. ATP + L-Ribulose <=> ADP + L-Ribulose 5-phosphate (R02439, EC 2.7.1.16). Catalysed by L-ribulokinase: araB.
  S-(Hydroxymethyl)glutathione <=> S-Formylglutathione. S-(Hydroxymethyl)glutathione + NAD+ <=> S-Formylglutathione + NADH + H+ (R06983, EC 1.1.1.284). Catalysed by S-(hydroxymethyl)glutathione dehydrogenase / alcohol dehydrogenase: FRZ06_16760.
  Dopamine <=> 3,4-Dihydroxyphenylacetaldehyde. Dopamine + H2O + Oxygen <=> 3,4-Dihydroxyphenylacetaldehyde + Ammonia + Hydrogen peroxide (R04300, EC 1.4.3.4). Catalysed by monoamine oxidase: FRZ06_12220.
  3-Methoxytyramine <=> 3-Methoxy-4-hydroxyphenylacetaldehyde. 3-Methoxytyramine + H2O + Oxygen <=> 3-Methoxy-4-hydroxyphenylacetaldehyde + Hydrogen peroxide + Ammonia (R04890, EC 1.4.3.4). Catalysed by monoamine oxidase: FRZ06_12220.
  Propanoate <=> Propanoyl-CoA. Acetyl-CoA + Propanoate <=> Acetate + Propanoyl-CoA (R00928, EC 2.8.3.1). Catalysed by propionate CoA-transferase: FRZ06_02225.
  D-Tagatose 6-phosphate <=> D-Tagatose 1,6-bisphosphate. D-Tagatose 6-phosphate + ATP <=> D-Tagatose 1,6-bisphosphate + ADP (R03236, EC 2.7.1.11). Catalysed by 6-phosphofructokinase 1: pfkA.
  D-Tagatose 6-phosphate <=> D-Tagatose 1,6-bisphosphate. CTP + D-Tagatose 6-phosphate <=> CDP + D-Tagatose 1,6-bisphosphate (R03237, EC 2.7.1.11). Catalysed by 6-phosphofructokinase 1: pfkA.
  D-Tagatose 6-phosphate <=> D-Tagatose 1,6-bisphosphate. UTP + D-Tagatose 6-phosphate <=> UDP + D-Tagatose 1,6-bisphosphate (R03238, EC 2.7.1.11). Catalysed by 6-phosphofructokinase 1: pfkA.
  D-Tagatose 6-phosphate <=> D-Tagatose 1,6-bisphosphate. ITP + D-Tagatose 6-phosphate <=> IDP + D-Tagatose 1,6-bisphosphate (R03239, EC 2.7.1.11). Catalysed by 6-phosphofructokinase 1: pfkA.
  Glycerone <=> Glycerone phosphate. Phosphoenolpyruvate + Glycerone <=> Pyruvate + Glycerone phosphate (R01012, EC 2.7.1.121). Catalysed by phosphoenolpyruvate---glycerone phosphotransferase subunit DhaK: FRZ06_05405; phosphoenolpyruvate---glycerone phosphotransferase subunit DhaL: dhaL (FRZ06_05395).
  N-Carbamoylputrescine <=> Putrescine. N-Carbamoylputrescine + H2O <=> Putrescine + CO2 + Ammonia (R01152, EC 3.5.1.53). Catalysed by N-carbamoylputrescine amidase: FRZ06_07555.
  L-Noradrenaline <=> 3,4-Dihydroxymandelaldehyde. L-Noradrenaline + H2O + Oxygen <=> 3,4-Dihydroxymandelaldehyde + Ammonia + Hydrogen peroxide (R02532, EC 1.4.3.4). Catalysed by monoamine oxidase: FRZ06_12220.
  3,4-Dihydroxymandelaldehyde <=> L-Adrenaline. L-Adrenaline + H2O + Oxygen <=> 3,4-Dihydroxymandelaldehyde + Methylamine + Hydrogen peroxide (R02919, EC 1.4.3.4). Catalysed by monoamine oxidase: FRZ06_12220.
  L-Metanephrine <=> 3-Methoxy-4-hydroxyphenylglycolaldehyde. L-Metanephrine + H2O + Oxygen <=> 3-Methoxy-4-hydroxyphenylglycolaldehyde + Hydrogen peroxide + Methylamine (R04894, EC 1.4.3.4). Catalysed by monoamine oxidase: FRZ06_12220.
  3,4-Dihydroxymandelaldehyde <=> 3,4-Dihydroxyphenylethyleneglycol. 3,4-Dihydroxyphenylethyleneglycol + NAD+ <=> 3,4-Dihydroxymandelaldehyde + NADH + H+ (R04880, EC 1.1.1.1). Catalysed by S-(hydroxymethyl)glutathione dehydrogenase / alcohol dehydrogenase: FRZ06_16760; acetaldehyde dehydrogenase / alcohol dehydrogenase: adhE.
  L-Normetanephrine <=> 3-Methoxy-4-hydroxyphenylglycolaldehyde. L-Normetanephrine + H2O + Oxygen <=> 3-Methoxy-4-hydroxyphenylglycolaldehyde + Ammonia + Hydrogen peroxide (R04893, EC 1.4.3.4). Catalysed by monoamine oxidase: FRZ06_12220.
  Creatinine <=> N-Methylhydantoin. Creatinine + H2O <=> N-Methylhydantoin + Ammonia (R02922, EC 3.5.4.21). Catalysed by cytosine/creatinine deaminase: codA.
  D-Galactose <=> D-Tagatose (R13545, EC 5.3.1.4). Catalysed by L-arabinose isomerase: araA.
  sn-Glycerol 3-phosphate <=> Glycerone phosphate. sn-Glycerol 3-phosphate + NAD+ <=> Glycerone phosphate + NADH + H+ (R00842, EC 1.1.1.94). Catalysed by glycerol-3-phosphate dehydrogenase (NAD(P)+): FRZ06_08585.
  sn-Glycerol 3-phosphate <=> Glycerone phosphate. sn-Glycerol 3-phosphate + NADP+ <=> Glycerone phosphate + NADPH + H+ (R00844, EC 1.1.1.94). Catalysed by glycerol-3-phosphate dehydrogenase (NAD(P)+): FRZ06_08585.
  sn-Glycerol 3-phosphate <=> Glycerol. ATP + Glycerol <=> ADP + sn-Glycerol 3-phosphate (R00847, EC 2.7.1.30). Catalysed by glycerol kinase: glpK (FRZ06_06200).
  sn-Glycerol 3-phosphate <=> 1-Acyl-sn-glycerol 3-phosphate. Acyl phosphate + sn-Glycerol 3-phosphate <=> 1-Acyl-sn-glycerol 3-phosphate + Orthophosphate (R12241, EC 2.3.1.275). Catalysed by acyl phosphate:glycerol-3-phosphate acyltransferase: plsY (FRZ06_08590).
  1,2-Diacyl-sn-glycerol <=> 3-D-Glucosyl-1,2-diacylglycerol. UDP-glucose + 1,2-Diacyl-sn-glycerol <=> UDP + 3-D-Glucosyl-1,2-diacylglycerol (R02689, EC 2.4.1.315). Catalysed by processive 1,2-diacylglycerol beta-glucosyltransferase: FRZ06_15265.
  3-D-Glucosyl-1,2-diacylglycerol <=> Diglucosyldiacylglycerol. 3-D-Glucosyl-1,2-diacylglycerol + UDP-glucose <=> Diglucosyldiacylglycerol + UDP (R04377, EC 2.4.1.315). Catalysed by processive 1,2-diacylglycerol beta-glucosyltransferase: FRZ06_15265.
  N-Acetyl-D-glucosamine 6-phosphate <=> D-Glucosamine 6-phosphate. N-Acetyl-D-glucosamine 6-phosphate + H2O <=> D-Glucosamine 6-phosphate + Acetate (R02059, EC 3.5.1.25). Catalysed by N-acetylglucosamine-6-phosphate deacetylase: nagA (FRZ06_16675).
  N-Acetyl-D-glucosamine 6-phosphate <=> N-Acetylmuramic acid 6-phosphate. (R)-Lactate + N-Acetyl-D-glucosamine 6-phosphate <=> N-Acetylmuramic acid 6-phosphate + H2O (R08555, EC 4.2.1.126). Catalysed by N-acetylmuramic acid 6-phosphate etherase: murQ (FRZ06_13025).
  Ethanolamine <=> Acetaldehyde. Ethanolamine <=> Acetaldehyde + Ammonia (R00749, EC 4.3.1.7). Catalysed by ethanolamine ammonia-lyase small subunit: eutC (FRZ06_12290).
  CDP-diacylglycerol <=> Phosphatidylglycerophosphate. CDP-diacylglycerol + sn-Glycerol 3-phosphate <=> CMP + Phosphatidylglycerophosphate (R01801, EC 2.7.8.5). Catalysed by CDP-diacylglycerol---glycerol-3-phosphate 3-phosphatidyltransferase: pgsA (FRZ06_05220).
  D-Glucose 6-phosphate <=> D-Glucose. ATP + D-Glucose <=> ADP + D-Glucose 6-phosphate (R00299, EC 2.7.1.2). Catalysed by glucokinase: FRZ06_16005, FRZ06_16700.
  D-Glucose 6-phosphate <=> D-Fructose 6-phosphate (R00771, EC 5.3.1.9). Catalysed by glucose-6-phosphate isomerase: FRZ06_17915.
  D-Ornithine <=> D-Arginine. D-Arginine + H2O <=> D-Ornithine + Urea (R02458, EC 3.5.3.10). Catalysed by guanidinobutyrase / D-arginase: speB (FRZ06_13675).
  (2R,4S)-2,4-Diaminopentanoate <=> 2-Amino-4-oxopentanoic acid. (2R,4S)-2,4-Diaminopentanoate + H2O + NAD+ <=> 2-Amino-4-oxopentanoic acid + Ammonia + NADH + H+ (R04200, EC 1.4.1.12, 1.4.1.26). Catalysed by 2,4-diaminopentanoate dehydrogenase: FRZ06_16205.
  (2R,4S)-2,4-Diaminopentanoate <=> 2-Amino-4-oxopentanoic acid. (2R,4S)-2,4-Diaminopentanoate + NADP+ + H2O <=> 2-Amino-4-oxopentanoic acid + NADPH + Ammonia + H+ (R04201, EC 1.4.1.12). Catalysed by 2,4-diaminopentanoate dehydrogenase: FRZ06_16205.
  D-Ornithine <=> Putrescine. D-Ornithine <=> Putrescine + CO2 (R12304, EC 4.1.1.116). Catalysed by D-ornithine/D-lysine decarboxylase: lysA.
  4-Hydroxy-2-oxoglutarate <=> Glyoxylate. 4-Hydroxy-2-oxoglutarate <=> Pyruvate + Glyoxylate (R00470, EC 4.1.3.42). Catalysed by 2-dehydro-3-deoxyphosphogluconate aldolase / (4S)-4-hydroxy-2-oxoglutarate aldolase: eda.
  L-Asparagine <=> L-Aspartate. ATP + L-Aspartate + Ammonia <=> AMP + Diphosphate + L-Asparagine (R00483, EC 6.3.1.1). Catalysed by aspartate--ammonia ligase: FRZ06_03495.
  L-Asparagine <=> L-Aspartate. L-Asparagine + H2O <=> L-Aspartate + Ammonia (R00485, EC 3.5.1.1). Catalysed by L-asparaginase: ansA (FRZ06_19165).
  L-Asparagine <=> L-Aspartate. ATP + L-Aspartate + L-Glutamine + H2O <=> AMP + Diphosphate + L-Asparagine + L-Glutamate (R00578, EC 6.3.5.4). Catalysed by asparagine synthase (glutamine-hydrolysing): asnB (FRZ06_01380).
  Ethanol <=> Acetaldehyde. Ethanol + NAD+ <=> Acetaldehyde + NADH + H+ (R00754, EC 1.1.1.1). Catalysed by S-(hydroxymethyl)glutathione dehydrogenase / alcohol dehydrogenase: FRZ06_16760; acetaldehyde dehydrogenase / alcohol dehydrogenase: adhE.
  D-Ribose <=> D-Ribose 5-phosphate. ATP + D-Ribose <=> ADP + D-Ribose 5-phosphate (R01051, EC 2.7.1.15). Catalysed by ribokinase: rbsK (FRZ06_05190).
  Butanal <=> Butanoyl-CoA. Butanal + CoA + NAD+ <=> Butanoyl-CoA + NADH + H+ (R01172, EC 1.2.1.10). Catalysed by acetaldehyde dehydrogenase / alcohol dehydrogenase: adhE.
  Butanoylphosphate <=> Butanoyl-CoA. Butanoyl-CoA + Orthophosphate <=> CoA + Butanoylphosphate (R01174, EC 2.3.1.19). Catalysed by phosphate butyryltransferase: FRZ06_15730.
  2-Oxosuccinamate <=> Oxaloacetate. 2-Oxosuccinamate + H2O <=> Oxaloacetate + Ammonia (R00348, EC 3.5.1.3). Catalysed by omega-amidase: FRZ06_07815.
  5-Methylcytosine <=> Thymine. 5-Methylcytosine + H2O <=> Thymine + Ammonia (R01411, EC 3.5.4.1). Catalysed by cytosine/creatinine deaminase: codA.
  D-Xylose <=> D-Xylulose (R01432, EC 5.3.1.5). Catalysed by xylose isomerase: xylA.
  Deoxycytidine <=> dCMP. dCMP + H2O <=> Deoxycytidine + Orthophosphate (R01664, EC 3.1.3.5). Catalysed by 5'/3'-nucleotidase: surE.
  Butanoic acid <=> Butanoyl-CoA. Butanoyl-CoA + Acetate <=> Butanoic acid + Acetyl-CoA (R01179, EC 2.8.3.8). Catalysed by acetate CoA/acetoacetate CoA-transferase alpha subunit: FRZ06_14590.
  O-Acetyl-L-homoserine <=> L-Homoserine. Acetyl-CoA + L-Homoserine <=> CoA + O-Acetyl-L-homoserine (R01776, EC 2.3.1.31). Catalysed by homoserine O-succinyltransferase/O-acetyltransferase: metA.
  O-Acetyl-L-homoserine <=> L-Homocysteine. O-Acetyl-L-homoserine + Thiosulfate + Thioredoxin + H+ <=> L-Homocysteine + Sulfite + Thioredoxin disulfide + Acetate (R02026). Catalysed by cystathionine gamma-synthase: FRZ06_06035.
  N-Methylhistamine <=> Methylimidazole acetaldehyde. N-Methylhistamine + H2O + Oxygen <=> Methylimidazole acetaldehyde + Ammonia + Hydrogen peroxide (R04674, EC 1.4.3.4). Catalysed by monoamine oxidase: FRZ06_12220.
  Nicotinamide-beta-riboside <=> Nicotinamide. Nicotinamide-beta-riboside + Orthophosphate <=> Nicotinamide + alpha-D-Ribose 1-phosphate (R02294, EC 2.4.2.1). Catalysed by purine-nucleoside phosphorylase: deoD.
  Nicotinamide-beta-riboside <=> Nicotinamide D-ribonucleotide. Nicotinamide D-ribonucleotide + H2O <=> Nicotinamide-beta-riboside + Orthophosphate (R02323, EC 3.1.3.5). Catalysed by 5'/3'-nucleotidase: surE.
  Nicotinamide D-ribonucleotide <=> NAD+. NAD+ + H2O <=> AMP + Nicotinamide D-ribonucleotide (R00103, EC 3.6.1.22). Catalysed by NAD+ diphosphatase: nudC.
  Deoxycytidine <=> Deoxyuridine. Deoxycytidine + H2O <=> Deoxyuridine + Ammonia (R02485, EC 3.5.4.5). Catalysed by cytidine deaminase: cdd.
  Deoxyuridine <=> dUMP. dUMP + H2O <=> Deoxyuridine + Orthophosphate (R02102, EC 3.1.3.5). Catalysed by 5'/3'-nucleotidase: surE.
  Deoxyuridine <=> Uracil. Deoxyuridine + Orthophosphate <=> Uracil + 2-Deoxy-D-ribose 1-phosphate (R02484, EC 2.4.2.3, 2.4.2.1). Catalysed by uridine phosphorylase: FRZ06_17405; purine-nucleoside phosphorylase: deoD.
  beta-D-Fructose 6-phosphate <=> alpha-D-Glucose 6-phosphate. alpha-D-Glucose 6-phosphate <=> beta-D-Fructose 6-phosphate (R02740, EC 5.3.1.9). Catalysed by glucose-6-phosphate isomerase: FRZ06_17915.
  2-Deoxy-D-ribose 5-phosphate <=> D-Glyceraldehyde 3-phosphate. 2-Deoxy-D-ribose 5-phosphate <=> D-Glyceraldehyde 3-phosphate + Acetaldehyde (R01066, EC 4.1.2.4). Catalysed by deoxyribose-phosphate aldolase: deoC (FRZ06_01700), deoC (FRZ06_02275), deoC (FRZ06_09750), deoC (FRZ06_21570).
  2-Deoxy-D-ribose 5-phosphate <=> Deoxyribose. 2-Deoxy-D-ribose 5-phosphate + ADP <=> Deoxyribose + ATP (R02750, EC 2.7.1.15). Catalysed by ribokinase: rbsK.
  MurAc(oyl-L-Ala-D-gamma-Glu-L-Lys-D-Ala-D-Ala)-diphospho-undecaprenol <=> Undecaprenyl-diphospho-N-acetylmuramoyl-(N-acetylglucosamine)-L-alanyl-gamma-D-glutamyl-L-lysyl-D-alanyl-D-alanine. MurAc(oyl-L-Ala-D-gamma-Glu-L-Lys-D-Ala-D-Ala)-diphospho-undecaprenol + UDP-N-acetyl-alpha-D-glucosamine <=> Undecaprenyl-diphospho-N-acetylmuramoyl-(N-acetylglucosamine)-L-alanyl-gamma-D-glutamyl-L-lysyl-D-alanyl-D-alanine + UDP (R05662, EC 2.4.1.227). Catalysed by UDP-N-acetylglucosamine--N-acetylmuramyl-(pentapeptide) pyrophosphoryl-undecaprenol N-acetylglucosamine transferase: murG.
  5-Hydroxyindoleacetaldehyde <=> Serotonin. Serotonin + H2O + Oxygen <=> 5-Hydroxyindoleacetaldehyde + Ammonia + Hydrogen peroxide (R02908, EC 1.4.3.4). Catalysed by monoamine oxidase: FRZ06_12220.
  3-Mercaptolactate <=> Mercaptopyruvate. 3-Mercaptolactate + NAD+ <=> Mercaptopyruvate + NADH + H+ (R03104, EC 1.1.1.27). Catalysed by L-lactate dehydrogenase: FRZ06_20810.
  O-Acetyl-L-homoserine <=> L-Cystathionine. O-Acetyl-L-homoserine + L-Cysteine <=> L-Cystathionine + Acetate (R03217, EC 2.5.1.48). Catalysed by cystathionine gamma-synthase: FRZ06_06035.
  3'-AMP <=> Adenosine. 3'-AMP + H2O <=> Adenosine + Orthophosphate (R01562, EC 3.1.3.6). Catalysed by 5'/3'-nucleotidase: surE.
  3'-UMP <=> Uridine. 3'-UMP + H2O <=> Uridine + Orthophosphate (R01877, EC 3.1.3.6). Catalysed by 5'/3'-nucleotidase: surE.
  Carbamate <=> Carbamoyl phosphate. ATP + Carbamate <=> ADP + Carbamoyl phosphate (R01395, EC 6.3.5.5). Catalysed by carbamoyl-phosphate synthase small subunit: carA.
  D-Allose 6-phosphate <=> D-Allulose 6-phosphate (R09030, EC 5.3.1.6). Catalysed by ribose 5-phosphate isomerase B: rpiB.
  Glutaminyl-tRNA <=> L-Glutamine. ATP + L-Glutamine + tRNA(Gln) <=> AMP + Diphosphate + Glutaminyl-tRNA (R03652, EC 6.1.1.18). Catalysed by glutaminyl-tRNA synthetase: FRZ06_15150.
  Aminoacetone <=> Methylglyoxal. Aminoacetone + H2O + Oxygen <=> Methylglyoxal + Ammonia + Hydrogen peroxide (R02529, EC 1.4.3.4). Catalysed by monoamine oxidase: FRZ06_12220.
  Glutaminyl-tRNA <=> L-Glutamyl-tRNA(Gln). Glutaminyl-tRNA + L-Glutamate + Orthophosphate + ADP <=> L-Glutamyl-tRNA(Gln) + L-Glutamine + ATP + H2O (R03905, EC 6.3.5.7). Catalysed by aspartyl-tRNA(Asn)/glutamyl-tRNA(Gln) amidotransferase subunit A: gatA (FRZ06_16550); aspartyl-tRNA(Asn)/glutamyl-tRNA(Gln) amidotransferase subunit C: gatC (FRZ06_16545).
  3'-CMP <=> Cytidine. 3'-CMP + H2O <=> Cytidine + Orthophosphate (R02370, EC 3.1.3.6). Catalysed by 5'/3'-nucleotidase: surE.
  2-Methylbut-2-enoyl-CoA <=> (S)-2-Methylbutanoyl-CoA. (S)-2-Methylbutanoyl-CoA + Acceptor <=> 2-Methylbut-2-enoyl-CoA + Reduced acceptor (R03172, EC 1.3.8.1). Catalysed by butyryl-CoA dehydrogenase: FRZ06_02470, FRZ06_07225, FRZ06_12550.
  5-Hydroxykynurenamine <=> 4,6-Dihydroxyquinoline. 5-Hydroxykynurenamine + H2O + Oxygen <=> 4,6-Dihydroxyquinoline + Ammonia + Hydrogen peroxide + H2O (R04908, EC 1.4.3.4). Catalysed by monoamine oxidase: FRZ06_12220.
  L-Selenocysteine <=> L-Selenocystathionine. O-Phosphorylhomoserine + L-Selenocysteine <=> L-Selenocystathionine + Orthophosphate (R04944, EC 2.5.1.48). Catalysed by cystathionine gamma-synthase: FRZ06_06035.
  L-Selenomethionine <=> Selenomethionyl-tRNA(Met). ATP + L-Selenomethionine + tRNA(Met) <=> AMP + Diphosphate + Selenomethionyl-tRNA(Met) (R04773, EC 6.1.1.10). Catalysed by methionyl-tRNA synthetase: metG (FRZ06_19415).
  L-Selenocysteine <=> L-Selenocystathionine. O-Succinyl-L-homoserine + L-Selenocysteine <=> L-Selenocystathionine + Succinate (R04946, EC 2.5.1.48). Catalysed by cystathionine gamma-synthase: FRZ06_06035.
  Guanosine 3'-phosphate <=> Guanosine. Guanosine 3'-phosphate + H2O <=> Guanosine + Orthophosphate (R02148, EC 3.1.3.6). Catalysed by 5'/3'-nucleotidase: surE.
  trans-3-Chloroallyl aldehyde <=> trans-3-Chloro-2-propene-1-ol. trans-3-Chloro-2-propene-1-ol + NAD+ <=> trans-3-Chloroallyl aldehyde + NADH + H+ (R05233, EC 1.1.1.1). Catalysed by S-(hydroxymethyl)glutathione dehydrogenase / alcohol dehydrogenase: FRZ06_16760; acetaldehyde dehydrogenase / alcohol dehydrogenase: adhE.
  cis-3-Chloroallyl aldehyde <=> cis-3-Chloro-2-propene-1-ol. cis-3-Chloro-2-propene-1-ol + NAD+ <=> cis-3-Chloroallyl aldehyde + NADH + H+ (R05234, EC 1.1.1.1). Catalysed by S-(hydroxymethyl)glutathione dehydrogenase / alcohol dehydrogenase: FRZ06_16760; acetaldehyde dehydrogenase / alcohol dehydrogenase: adhE.
  Cobalt-precorrin 3 <=> Cobalt-precorrin 4. Cobalt-precorrin 3 + S-Adenosyl-L-methionine <=> Cobalt-precorrin 4 + S-Adenosyl-L-homocysteine (R05809, EC 2.1.1.131). Catalysed by precorrin-3B C17-methyltransferase / cobalt-factor III methyltransferase: cobJ.
  1D-chiro-Inositol <=> 1-Keto-D-chiro-inositol. 1D-chiro-Inositol + NAD+ <=> 1-Keto-D-chiro-inositol + NADH + H+ (R09951, EC 1.1.1.369). Catalysed by myo-inositol 2-dehydrogenase / D-chiro-inositol 1-dehydrogenase: iolG, FRZ06_19850.
  Acyl-[acyl-carrier protein] <=> Acyl phosphate. Acyl-[acyl-carrier protein] + Orthophosphate <=> Acyl phosphate + Acyl-carrier protein (R12240, EC 2.3.1.274). Catalysed by phosphate acyltransferase: plsX (FRZ06_08615).
  Acyl-[acyl-carrier protein] + Malonyl-[acyl-carrier protein] <=> 3-Oxoacyl-[acyl-carrier protein] + CO2 + Acyl-carrier protein (R02768, EC 2.3.1.179). Catalysed by 3-oxoacyl-[acyl-carrier-protein] synthase II: fabF.

Other genes on the map
  atpB (FRZ06_15045): F-type H+-transporting ATPase subunit a [K02108]
  atpF (FRZ06_15035): F-type H+-transporting ATPase subunit b [K02109]
  atpE (FRZ06_15040): F-type H+-transporting ATPase subunit c [K02110]
  atpD (FRZ06_15015): F-type H+/Na+-transporting ATPase subunit beta [K02112; EC 7.1.2.2, 7.2.2.1]
  atpH (FRZ06_15030): F-type H+-transporting ATPase subunit delta [K02113]
  atpG (FRZ06_15020): F-type H+-transporting ATPase subunit gamma [K02115]
  FRZ06_12120: V-type ATP synthase subunit I [K02123]
  FRZ06_07270: penicillin-binding protein [K05515; EC 3.4.16.4]
  FRZ06_12060: D-alanyl-D-alanine carboxypeptidase [K07258; EC 3.4.16.4]
  FRZ06_00160: M15 family metallopeptidase [K07260; EC 3.4.17.14]

The pathway described above: Metabolic pathways - Anoxybacterium hadale
KEGG pathway ahad01100

Modules complete in this genome
  Valine/isoleucine biosynthesis, pyruvate => valine / 2-oxobutanoate => isoleucine (M00019)
  Tryptophan biosynthesis, chorismate => tryptophan (M00023)
  Ornithine biosynthesis, glutamate => ornithine (M00028)
  Pyrimidine degradation, uracil => beta-alanine, thymine => 3-aminoisobutanoate (M00046)
  Polyamine biosynthesis, arginine => ornithine => putrescine (M00134)
  beta-Oxidation, acyl-CoA synthesis (M00086)
  Citrate cycle, first carbon oxidation, oxaloacetate => 2-oxoglutarate (M00010)
  Glycolysis, core module involving three-carbon compounds (M00002)
  Glycolysis (Embden-Meyerhof pathway), glucose => pyruvate (M00001)
  Pentose phosphate pathway, non-oxidative phase, fructose-6P => ribose-5P (M00007)
  Proline biosynthesis, glutamate => proline (M00015)
  Coenzyme A biosynthesis, pantothenate => CoA (M00120)
  Cobalamin biosynthesis, cobyrinate a,c-diamide => cobalamin (M00122)
  Isoleucine biosynthesis, threonine => 2-oxobutanoate => isoleucine (M00570)
  F-type ATPase, prokaryotes and chloroplasts (M00157)
  V/A-type ATPase, prokaryotes (M00159)
  Phosphate acetyltransferase-acetate kinase pathway, acetyl-CoA => acetate (M00579)
  Leucine biosynthesis, 2-oxoisovalerate => 2-oxoisocaproate (M00432)
  Fatty acid biosynthesis, elongation (M00083)
  Pyruvate oxidation, pyruvate => acetyl-CoA (M00307)
  Phosphatidylethanolamine (PE) biosynthesis, PA => PS => PE (M00093)
  Glycogen biosynthesis, glucose-1P => glycogen/starch (M00854)
  Lipoic acid biosynthesis, plants and bacteria, octanoyl-ACP => dihydrolipoyl-E2/H (M00881)
  Thiamine salvage pathway, HMP/HET => TMP (M00899)
  UDP-MurNAc biosynthesis, Fru-6P => UDP-MurNAc (M00995)
  UDP-Galf biosynthesis, UDP-Glc => UDP-Galf (M01004)
